Pathway: Cysteine and methionine metabolism - Brucella suis ZW046
KEGG pathway bsg00270
Organism: Brucella suis ZW046 (Prokaryotes > Bacteria > Alphaproteobacteria > Brucella)
Genes are placed on KEGG's reference pathway by orthology. The organism may not use every step.
Class: Metabolism > Amino acid metabolism

Cysteine and methionine are sulfur-containing amino acids. Cysteine is synthesized from serine through different pathways in different organism groups. In bacteria and plants, cysteine is converted from serine (via acetylserine) by transfer of hydrogen sulfide. In animals, methionine-derived homocysteine is used as sulfur source and its condensation product with serine (cystathionine) is converted to cysteine. Cysteine is metabolized to pyruvate in multiple routes. Methionine is an essential amino acid, which animals cannot synthesize. In bacteria and plants, methionine is synthesized from aspartate. S-Adenosylmethionine (SAM), synthesized from methionine and ATP, is a methyl group donor in many important transfer reactions including DNA methylation for regulation of gene expression. SAM may also be used to regenerate methionine in the methionine salvage pathway.

Cysteine biosynthesis, serine => cysteine (module M00021, complete in this genome)
(1) L-Serine <=> O-Acetyl-L-serine. L-Serine + Acetyl-CoA <=> O-Acetyl-L-serine + CoA (R00586, EC 2.3.1.30). Catalysed by serine O-acetyltransferase: IY72_05990.
(2) O-Acetyl-L-serine + Hydrogen sulfide => L-Cysteine. O-Acetyl-L-serine + Hydrogen sulfide <=> L-Cysteine + Acetate (R00897, EC 2.5.1.47). Catalysed by cysteine synthase: IY72_04965.

Methionine biosynthesis, aspartate => homoserine => methionine (module M00017, partly present)
(1) L-Aspartate => 4-Phospho-L-aspartate. ATP + L-Aspartate <=> ADP + 4-Phospho-L-aspartate (R00480, EC 2.7.2.4). Catalysed by aspartate kinase: IY72_08930.
(2) 4-Phospho-L-aspartate => L-Aspartate 4-semialdehyde. L-Aspartate 4-semialdehyde + Orthophosphate + NADP+ <=> 4-Phospho-L-aspartate + NADPH + H+ (R02291, EC 1.2.1.11). Catalysed by aspartate-semialdehyde dehydrogenase: IY72_15370.
(3) L-Aspartate 4-semialdehyde <=> L-Homoserine. L-Homoserine + NAD+ <=> L-Aspartate 4-semialdehyde + NADH + H+ (R01773, EC 1.1.1.3). Catalysed by homoserine dehydrogenase: IY72_06045. Alternatively: L-Homoserine + NADP+ <=> L-Aspartate 4-semialdehyde + NADPH + H+ (R01775, EC 1.1.1.3). Catalysed by homoserine dehydrogenase: IY72_06045.
(4) L-Homoserine <=> O-Succinyl-L-homoserine. Succinyl-CoA + L-Homoserine <=> CoA + O-Succinyl-L-homoserine (R01777, EC 2.3.1.46). Catalysed by homoserine O-succinyltransferase/O-acetyltransferase: IY72_13050.
(5) O-Succinyl-L-homoserine => L-Cystathionine. Reaction R03260. No gene is listed for this step.
(6) From the product of step 3: L-Homoserine => O-Phospho-L-homoserine. Reaction R01771. No gene is listed for this step.
(7) O-Phospho-L-homoserine => L-Cystathionine. Reaction R13363. No gene is listed for this step.
(8) L-Cystathionine => L-Homocysteine. L-Cystathionine + H2O <=> L-Homocysteine + Ammonia + Pyruvate (R01286, EC 4.4.1.13). Catalysed by cysteine-S-conjugate beta-lyase: IY72_03455.
(9) L-Homocysteine => L-Methionine. 5-Methyltetrahydrofolate + L-Homocysteine <=> Tetrahydrofolate + L-Methionine (R00946, EC 2.1.1.13). Catalysed by 5-methyltetrahydrofolate--homocysteine methyltransferase: IY72_00785.

Methionine degradation (module M00035, partly present)
(1) L-Methionine => S-Adenosyl-L-methionine. Orthophosphate + Diphosphate + S-Adenosyl-L-methionine <=> ATP + L-Methionine + H2O (R00177, EC 2.5.1.6). Catalysed by S-adenosylmethionine synthetase: IY72_10615.
(2) S-Adenosyl-L-methionine => S-Adenosyl-L-homocysteine. Reaction R04858. No gene is listed for this step.
(3) S-Adenosyl-L-homocysteine => L-Homocysteine. S-Adenosyl-L-homocysteine + H2O <=> Adenosine + L-Homocysteine (R00192, EC 3.13.2.1). Catalysed by adenosylhomocysteinase: IY72_10320.
(4) L-Serine + L-Homocysteine => L-Cystathionine. Reaction R01290. No gene is listed for this step.

Further reactions
- 5'-Methylthioadenosine => 5-Methylthio-D-ribose. 5'-Methylthioadenosine + H2O <=> Adenine + 5-Methylthio-D-ribose (R01401, EC 3.2.2.9). Catalysed by adenosylhomocysteine nucleosidase: IY72_12400.
- 5'-Methylthioadenosine => S-Methyl-5-thio-D-ribose 1-phosphate. 5'-Methylthioadenosine + Orthophosphate <=> Adenine + S-Methyl-5-thio-D-ribose 1-phosphate (R01402, EC 2.4.2.28). Catalysed by purine-nucleoside/S-methyl-5'-thioadenosine phosphorylase / adenosine deaminase: IY72_07250.
- S-Adenosyl-L-homocysteine => S-Ribosyl-L-homocysteine. S-Adenosyl-L-homocysteine + H2O <=> S-Ribosyl-L-homocysteine + Adenine (R00194, EC 3.2.2.9). Catalysed by adenosylhomocysteine nucleosidase: IY72_12400.
- L-Methionine => Methanethiol. L-Methionine + H2O <=> Methanethiol + Ammonia + 2-Oxobutanoate (R00654, EC 4.4.1.11). Catalysed by methionine-gamma-lyase: IY72_09375.
- Methanethiol => L-Methionine. O-Acetyl-L-homoserine + Methanethiol <=> L-Methionine + Acetate (R00651, EC 2.5.1.49). Catalysed by O-acetylhomoserine (thiol)-lyase: IY72_03695.
- L-Homoserine => O-Acetyl-L-homoserine. Acetyl-CoA + L-Homoserine <=> CoA + O-Acetyl-L-homoserine (R01776, EC 2.3.1.31). Catalysed by homoserine O-succinyltransferase/O-acetyltransferase: IY72_13050.
- O-Acetyl-L-homoserine => L-Homocysteine. O-Acetyl-L-homoserine + Hydrogen sulfide <=> L-Homocysteine + Acetate (R01287, EC 2.5.1.49). Catalysed by O-acetylhomoserine (thiol)-lyase: IY72_03695.
- O-Acetyl-L-homoserine => L-Homocysteine. O-Acetyl-L-homoserine + Thiosulfate + Thioredoxin + H+ <=> L-Homocysteine + Sulfite + Thioredoxin disulfide + Acetate (R02026). Catalysed by O-acetylhomoserine (thiol)-lyase: IY72_03695.
- (S)-2-Aminobutanoate => gamma-L-Glutamyl-L-2-aminobutyrate. ATP + L-Glutamate + (S)-2-Aminobutanoate <=> ADP + Orthophosphate + gamma-L-Glutamyl-L-2-aminobutyrate (R10993, EC 6.3.2.2). Catalysed by glutamate---cysteine ligase: IY72_14770.
- gamma-L-Glutamyl-L-2-aminobutyrate => Ophthalmate. ATP + gamma-L-Glutamyl-L-2-aminobutyrate + Glycine <=> ADP + Orthophosphate + Ophthalmate (R10994, EC 6.3.2.3). Catalysed by glutathione synthase: IY72_10495.
- O-Succinyl-L-homoserine => L-Homocysteine. O-Succinyl-L-homoserine + Hydrogen sulfide <=> L-Homocysteine + Succinate (R01288, EC 2.5.1.-). Catalysed by O-succinylhomoserine sulfhydrylase: IY72_01355.
- L-Cysteine <=> Pyruvate. L-Cysteine + H2O <=> Hydrogen sulfide + Pyruvate + Ammonia (R00782, EC 4.4.1.13). Catalysed by cysteine-S-conjugate beta-lyase: IY72_03455.
- 3-Sulfino-L-alanine => 3-Sulfinylpyruvate. 3-Sulfino-L-alanine + 2-Oxoglutarate <=> 3-Sulfinylpyruvate + L-Glutamate (R02619, EC 2.6.1.1). Catalysed by aspartate aminotransferase: IY72_07090.
- Mercaptopyruvate => Pyruvate. Mercaptopyruvate + Thioredoxin <=> Hydrogen sulfide + Pyruvate + Thioredoxin disulfide (R03105, EC 2.8.1.2). Catalysed by thiosulfate/3-mercaptopyruvate sulfurtransferase: sseA (IY72_04975).
- L-Cysteine <=> Mercaptopyruvate. L-Cysteine + 2-Oxoglutarate <=> Mercaptopyruvate + Glutamate (R00896, EC 2.6.1.1). Catalysed by aspartate aminotransferase: IY72_07090.
- L-Cysteate <=> 3-Sulfopyruvate. L-Cysteate + 2-Oxoglutarate <=> 3-Sulfopyruvate + L-Glutamate (R02433, EC 2.6.1.1). Catalysed by aspartate aminotransferase: IY72_07090.
- L-Cystine => Thiocysteine. L-Cystine + H2O <=> Pyruvate + Ammonia + Thiocysteine (R02408, EC 4.4.1.13). Catalysed by cysteine-S-conjugate beta-lyase: IY72_03455.
- L-Serine => Dehydroalanine. L-Serine <=> Dehydroalanine + H2O (R00590, EC 4.3.1.17). Catalysed by L-serine dehydratase: IY72_05565.
- O-Phospho-L-serine <=> 3-Phosphonooxypyruvate. O-Phospho-L-serine + 2-Oxoglutarate <=> 3-Phosphonooxypyruvate + L-Glutamate (R04173, EC 2.6.1.52). Catalysed by phosphoserine aminotransferase: IY72_08090.
- 3-Phosphonooxypyruvate <=> 3-Phospho-D-glycerate. 3-Phospho-D-glycerate + NAD+ <=> 3-Phosphonooxypyruvate + NADH + H+ (R01513, EC 1.1.1.95). Catalysed by D-3-phosphoglycerate dehydrogenase / 2-oxoglutarate reductase: IY72_08080, IY72_12890.
- O-Phospho-L-serine => L-Cysteine. O-Phospho-L-serine + Hydrogen sulfide <=> L-Cysteine + Orthophosphate (R07274, EC 2.5.1.47). Catalysed by cysteine synthase: IY72_04965.
- (2R)-3-Sulfolactate <=> 3-Sulfopyruvate. (2R)-3-Sulfolactate + NAD+ <=> 3-Sulfopyruvate + NADH + H+ (R07136, EC 1.1.1.37). Catalysed by malate dehydrogenase: IY72_09195.

Compounds on the reference map, across all species
S-Adenosyl-L-methionine; S-Adenosyl-L-homocysteine; Pyruvate; L-Alanine; L-Aspartate; Glutathione; Sulfate; L-Serine; L-Methionine; Sulfite; L-Cysteine; 2-Oxobutanoate; L-Homocysteine; 5'-Methylthioadenosine; 3-Phospho-D-glycerate; L-Homoserine; Hydrogen sulfide; Methanethiol; L-Aspartate 4-semialdehyde; L-Cystine; L-Cysteate; 3-Sulfino-L-alanine; D-Cysteine; Mercaptopyruvate; O-Acetyl-L-serine; O-Phospho-L-serine; O-Acetyl-L-homoserine; O-Succinyl-L-homoserine; S-Adenosylmethioninamine; 4-Methylthio-2-oxobutanoic acid; 1-Aminocyclopropane-1-carboxylate; L-Homocystine; Thiocysteine; Dehydroalanine; L-Cystathionine; (S)-2-Aminobutanoate; L-Methionine S-oxide; 4-Phospho-L-aspartate; 5-Methylthio-D-ribose; N-Formylmethionine; 3-Phosphonooxypyruvate; S-Inosyl-L-homocysteine; S-Ribosyl-L-homocysteine; S-Methyl-5-thio-D-ribose 1-phosphate; S-Methyl-5-thio-D-ribulose 1-phosphate; Nicotianamine; Aminoacyl-L-methionine; S-Glutathionyl-L-cysteine; 3-Sulfinylpyruvate; 3-Sulfopyruvate; 3-Mercaptolactate; S-Sulfo-L-cysteine; Ethylene; 3-(Methylthio)propanoate; Sulfur dioxide; 1-Deoxy-D-xylulose 5-phosphate; HSO3-; (S)-3-Sulfolactate; (2R)-3-Sulfolactate; 1,2-Dihydroxy-5-(methylthio)pent-1-en-3-one; 2,3-Diketo-5-methylthiopentyl-1-phosphate; 2-Hydroxy-3-keto-5-methylthiopentenyl-1-phosphate; N-Acyl-L-homoserine lactone; 5'-S-Methyl-5'-thioinosine; gamma-L-Glutamyl-L-2-aminobutyrate; Ophthalmate; S-Methyl-1-thio-D-xylulose 5-phosphate

Modules complete in this genome
- Cysteine biosynthesis, serine => cysteine (M00021)

Related pathways
- Glycolysis / Gluconeogenesis; Alanine, aspartate and glutamate metabolism; Glycine, serine and threonine metabolism; Valine, leucine and isoleucine biosynthesis; Taurine and hypotaurine metabolism; Glutathione metabolism; Pyruvate metabolism; Propanoate metabolism; Pantothenate and CoA biosynthesis; Terpenoid backbone biosynthesis; Sulfur metabolism
